L-phenylalanine degradation IV (mammalian, via side chain) in an organism or community that the file does not name
Subsystem of filtered-Reactions.tbl (DriesClose/Validation-PaRMMoSaHN), a genome-scale metabolic model of an organism or community that the file does not name. It holds 3 reactions and 3 genes.

- 2-Oxoglutarate + L-Tryptophan ⇌ L-Glutamate + Indolepyruvate in the cytosol. L-Tryptophan:2-oxoglutarate aminotransferase (EC 2.6.1.1, 2.6.1.57, 2.6.1.27), encoded by MAHDIM_00625 or MAHDIM_01400 or MAHDIM_10410.
- 2-Oxoglutarate + L-Phenylalanine ⇌ L-Glutamate + Phenylpyruvate in the cytosol. L-Phenylalanine:2-oxoglutarate aminotransferase (EC 2.6.1.1, 2.6.1.57, 2.6.1.27), encoded by MAHDIM_00625 or MAHDIM_01400 or MAHDIM_10410.
- 2-Oxoglutarate + 5-Hydroxy-L-tryptophan ⇌ L-Glutamate + 5-Hydroxyindolepyruvate in the cytosol. 5-Hydroxy-L-tryptophan:2-oxoglutarate aminotransferase (EC 2.6.1.1, 2.6.1.57, 2.6.1.27), encoded by MAHDIM_00625 or MAHDIM_01400 or MAHDIM_10410.

Genes: MAHDIM_00625, MAHDIM_01400, MAHDIM_10410